Cofactor and Prosthetic Group Biosynthesis, Terpenoid backbone biosynthesis in Pseudomonas putida KT2440
Subsystem of prepared_model (Unsaif/metabolic_modelling_advancements), a genome-scale metabolic model of Pseudomonas putida KT2440. It holds 3 reactions and 2 genes.
The model file names no subsystems; reactions are grouped by the subsystem or pathway that their identifiers have in BiGG, VMH, KEGG or MetaCyc, so a group may be only a fragment of its pathway.

1. 2-C-methyl-D-erythritol 2,4-cyclodiphosphate synthase, EC 4.6.1.12
   2-phospho-4-(cytidine 5'-diphospho)-2-C-methyl-D-erythritol -> 2-C-methyl-D-erythritol 2,4-cyclodiphosphate + CMP  (cytosol)
   Genes: ispF [PP_1618]

2. 2-C-methyl-D-erythritol 4-phosphate cytidylyltransferase
   2-C-methyl-D-erythritol 4-phosphate + CTP -> 4-(cytidine 5'-diphospho)-2-C-methyl-D-erythritol + Diphosphate  (cytosol)
   Genes: ispD [PP_1614]

3. 2-C-methyl-D-erythritol 2,4-cyclodiphosphate synthase, EC 4.6.1.12
   2-phospho-4-(cytidine 5'-diphospho)-2-C-methyl-D-erythritol -> 2-C-methyl-D-erythritol 2,4-cyclodiphosphate + CMP  (cytosol)
   Genes: ispF [PP_1618]